# Chloroalkane and chloroalkene degradation - Agrobacterium tumefaciens S33
KEGG pathway ata00625
Organism: Agrobacterium tumefaciens S33 (Prokaryotes > Bacteria > Alphaproteobacteria > Agrobacterium)
The steps and any description are KEGG's general ones. This genome's genes are matched to them by orthology.
Class: Metabolism > Xenobiotics biodegradation and metabolism

## Reactions
Formaldehyde => Formate. Formaldehyde + NAD+ + H2O <=> Formate + NADH + H+ (R00604, EC 1.2.1.46). Catalysed by glutathione-independent formaldehyde dehydrogenase: AWN88_12880.
Chloroacetaldehyde => Chloroacetic acid. Chloroacetaldehyde + NAD+ + H2O <=> Chloroacetic acid + NADH + H+ (R05286, EC 1.2.1.3). Catalysed by aldehyde dehydrogenase (NAD+): AWN88_01740, AWN88_04025.
Chloroacetic acid => Glycolate. Chloroacetic acid + H2O <=> Glycolate + Hydrochloric acid (R05287, EC 3.8.1.2, 3.8.1.3). Catalysed by 2-haloacid dehalogenase: AWN88_09345, AWN88_23615; haloacetate dehalogenase: AWN88_07220.
trans-3-Chloro-2-propene-1-ol => trans-3-Chloroallyl aldehyde. trans-3-Chloro-2-propene-1-ol + NAD+ <=> trans-3-Chloroallyl aldehyde + NADH + H+ (R05233, EC 1.1.1.1). Catalysed by S-(hydroxymethyl)glutathione dehydrogenase / alcohol dehydrogenase: AWN88_13330; alcohol dehydrogenase, propanol-preferring: AWN88_22760.
trans-3-Chloroallyl aldehyde => trans-3-Chloroacrylic acid. trans-3-Chloroallyl aldehyde + H2O <=> trans-3-Chloroacrylic acid + 2 H+ (R05237, EC 1.2.1.3). Catalysed by aldehyde dehydrogenase (NAD+): AWN88_01740, AWN88_04025.
cis-3-Chloro-2-propene-1-ol => cis-3-Chloroallyl aldehyde. cis-3-Chloro-2-propene-1-ol + NAD+ <=> cis-3-Chloroallyl aldehyde + NADH + H+ (R05234, EC 1.1.1.1). Catalysed by S-(hydroxymethyl)glutathione dehydrogenase / alcohol dehydrogenase: AWN88_13330; alcohol dehydrogenase, propanol-preferring: AWN88_22760.
cis-3-Chloroallyl aldehyde => cis-3-Chloroacrylic acid. cis-3-Chloroallyl aldehyde + H2O <=> cis-3-Chloroacrylic acid + 2 H+ (R05238, EC 1.2.1.3). Catalysed by aldehyde dehydrogenase (NAD+): AWN88_01740, AWN88_04025.
